Exchange/demand reaction in Enterococcus faecium 9730219 1
Subsystem of AGORA2 Enterococcus faecium 9730219 1, a genome-scale metabolic model of Enterococcus faecium 9730219 1, version 2.01. It holds 163 reactions and 114 genes.

- ATP + H2O => ADP + H+ + phosphate in the cytosol. Demand for ATP, Cytosolic, no gene assigned.
- => DNA replication in the cytosol. DNA replication, encoded by SG7_RS12590 and (SG7_RS05905 or SG7_RS05260) and SG7_RS03320 and SG7_RS12615 and SG7_RS08105 and SG7_RS05910 and SG7_RS08150 and SG7_RS03305 and SG7_RS08275 and (SG7_RS11290 or SG7_RS03335) and SG7_RS06155 and SG7_RS07620 and SG7_RS08350 and (SG7_RS11635 or SG7_RS05600) and SG7_RS03310 and unknown gene and SG7_RS03755 and SG7_RS08345 and unknown gene and SG7_RS08100 and SG7_RS13445 and SG7_RS03325 and SG7_RS08385.
- => Protein biosynthesis in the cytosol. Protein biosynthesis, encoded by SG7_RS03540 and SG7_RS15560 and SG7_RS03625 and SG7_RS03645 and SG7_RS03605 and (SG7_RS03595 or SG7_RS04120) and SG7_RS03230 and SG7_RS04280 and SG7_RS03655 and SG7_RS13810 and SG7_RS14995 and SG7_RS03695 and SG7_RS03665 and SG7_RS03300 and SG7_RS03570 and SG7_RS13615 and SG7_RS04990 and SG7_RS03535 and SG7_RS03545 and SG7_RS03510 and SG7_RS03615 and SG7_RS08970 and SG7_RS04010 and SG7_RS15585 and SG7_RS14990 and SG7_RS03530 and SG7_RS03620 and SG7_RS08920 and SG7_RS12280 and SG7_RS03550 and SG7_RS12820 and SG7_RS08925 and SG7_RS03350 and SG7_RS05560 and SG7_RS03525 and SG7_RS15225 and SG7_RS03555 and SG7_RS13055 and unknown gene and SG7_RS12465 and SG7_RS03590 and SG7_RS07615 and SG7_RS14985 and SG7_RS03585 and SG7_RS07445 and SG7_RS08735 and SG7_RS05915 and SG7_RS14355 and SG7_RS13330 and SG7_RS03650 and SG7_RS07450 and SG7_RS03505 and SG7_RS03600 and SG7_RS03330 and SG7_RS03610 and SG7_RS13815 and SG7_RS03340 and SG7_RS13435 and SG7_RS03565 and SG7_RS03580 and SG7_RS05920 and (SG7_RS05415 or SG7_RS15035) and SG7_RS11750 and SG7_RS03875 and SG7_RS07180 and SG7_RS04275 and SG7_RS13605 and SG7_RS05925 and SG7_RS03560 and SG7_RS12705 and SG7_RS13305 and SG7_RS11610 and SG7_RS05540 and SG7_RS07440 and SG7_RS12455 and SG7_RS03575 and SG7_RS15220.
- => RNA transcription in the cytosol. RNA transcription, encoded by SG7_RS14820 and (SG7_RS13900 or SG7_RS11360) and SG7_RS08245 and SG7_RS03660 and SG7_RS08380 and SG7_RS13895 and SG7_RS03750 and unknown gene and SG7_RS05610 and SG7_RS15565 and SG7_RS03295 and SG7_RS14815 and unknown gene.
Boundary reactions, cytosol, leaves the system: 2-(Hydroxymethyl)phenol; 4-Hydroxy-benzyl alcohol; 5-deoxyribose; Hydroquinone; Sodium; teichuronic acid (GlcA + GalNac, 45 repeating unit).
Boundary reactions, cytosol, both ways: 4,5-dihydroxy-2,3-pentanedione; Produced biomass; Peptidoglycan polymer (n-1 subunits).
Boundary reactions, extracellular space, both ways: 1,2-Diacyl-sn-glycerol (dioctadecanoyl, n-C18:0); 1,5-Diaminopentane; 2-Oxobutanoate; L-dopa; 4-Aminobutanoate; 4-Amino-5-hydroxymethyl-2-methylpyrimidine; 7-Aminoclonazepam; chenodeoxycholate; Acetate; Acetaldehyde; N-acetyl-D-glucosamine; (R)-Acetoin; Adenosine; Adenosylcobalamin; D-alanine; L-alanine; L-alanyl-L-aspartate; L-alanyl-L-glutamine; L-alanyl-L-glutamate; L-alanylglycine; L-alanyl-L-histidine; L-alanyl-L-leucine; L-alanyl-L-threonine; 7-Amino Nitrozepam; L-arabinose; Arabinotriose; Arbutin; L-arginine; Arsenobetaine; Biotin; calcium(2+); Cadmium; cellobiose; L-cysteinylglycine; Chloramphenicol; Choline; Cholate; Choline sulfate; Chloride; Carbon dioxide; Co2+; L-Carnitine; crotonobetaine; Cu2+; Clonazepam; Gemcitabine; 2,2-Difluorodeoxyuridine; glycochenodeoxycholate; 1,4-Dihydroxy-2-naphthoate; Dopamine; 2-deoxy-D-ribose; Ethanol; Fe2+; Fe3+; Ferrichrome; Folate; Formate; D-Fructose; D-Galactose; galactitol; D-Glucosamine; gamma-butyrobetaine; glycocholate; D-glucose; L-glutamine; L-glutamate; Glycine; Glycyl-L-asparagine; Glycyl-L-aspartate; glycine betaine; Glycerol; Gly-Cys; Glycyl-L-glutamine; Glycyl-L-glutamate; Glycylleucine; Glycyl-L-methionine; Glycylphenylalanine; Glycylproline; Glycyl-L-tyrosine; proton; Water; Hg2+; L-histidine; Hypoxanthine; L-isoleucine; potassium; Kestose (2 fru, 1 glc inulin-type fructo-oligosaccharide); Kestopentaose (4 fru, 1 glc inulin-type fructo-oligosaccharide); Kestotetraose (3 fru, 1 glc inulin-type fructo-oligosaccharide); D-lactate; L-lactate; Lactulose; Lactose; L-leucine; L-lysine; Maltose; Maltohexaose; maltotriose; D-Mannose; mannotriose (beta-1,4); D-Methionine; L-methionine; L-methionyl-L-alanine; L-methionine-R-sulfoxide; L-Methionine Sulfoxide; magnesium; Mn2+; D-Mannitol; Menaquinone 7; Menaquinone 8; Sodium; Nicotinate; Nitrosochloramphenicol; Ammonium; Nitrite; Nitrazepam, Benzalin, Neozepam; O2; Ornithine; Lead; Protoheme; hydrogenphosphate; (R)-Pantothenate; L-proline; Putrescine; Ubiquinone-8; D-ribose; Riboflavin; Salicin; D-glucitol; D-serine; L-serine; Siroheme; sulfate; Spermidine; Stachyose; Succinate; Sucrose; Taurine; taurocholate; taurochenodeoxycholate; Thiamin; L-threonine; Trehalose; L-tryptophan; Tyramine; L-tyrosine; uracil; L-valine; Xanthine; Zinc.